43770.575 (emmamglass/PATHGENN): Limonene and pinene degradation
Organism: Corynebacterium striatum
8 reactions and 7 genes.
The model file names no subsystems; reactions are grouped by the subsystem or pathway that their identifiers have in BiGG, VMH, KEGG or MetaCyc, so a group may be only a fragment of its pathway.
The model names genes by KEGG entries, such as cstr:CBE89_09225. These are probably homologs, not this organism's own genes.

1. cis-2-Methyl-5-isopropylhexa-2,5-dienoyl-CoA hydro-lyase (rxn04274_c), EC 4.2.1.17
   cis-2-Methyl-5-isopropylhexa-2,5-dienoyl-CoA + H2O ⇌ 3-Hydroxy-2,6-dimethyl-5-methylene-heptanoyl-CoA  (cytosol)
   Genes: cstr:CBE89_09225 or cstr:CBE89_02655

2. trans-2-Methyl-5-isopropylhexa-2,5-dienoyl-CoA hydro-lyase (rxn04275_c), EC 4.2.1.17
   trans-2-Methyl-5-isopropylhexa-2,5-dienoyl-CoA + H2O ⇌ 3-Hydroxy-2,6-dimethyl-5-methylene-heptanoyl-CoA  (cytosol)
   Genes: cstr:CBE89_09225 or cstr:CBE89_02655

3. limonene,NADPH:oxygen oxidoreductase (rxn16230_c), EC 1.14.13.107
   (+)-Limonene + NADPH + O2 + H+ → Limonene oxide + H2O + NADP  (cytosol)
   Genes: paut:Pdca_35290 or ntd:EGO55_02800 or trb:HB776_22705

4. (S)-limonene,NADH:oxygen oxidoreductase (rxn16222_c), EC 1.14.13.107
   Limonene + NADH + O2 + H+ → (4S)-Limonene-1,2-epoxide + H2O + NAD  (cytosol)
   Genes: paut:Pdca_35290 or ntd:EGO55_02800 or trb:HB776_22705

5. Limonene 1,2-Monooxygenase (rxn04264_c), EC 1.14.13.107
   NADH + O2 + H+ + (+)-Limonene → H2O + NAD + Limonene oxide  (cytosol)
   Genes: paut:Pdca_35290 or ntd:EGO55_02800 or trb:HB776_22705

6. (S)-limonene,NADPH:oxygen oxidoreductase (rxn16226_c), EC 1.14.13.107
   NADPH + O2 + H+ + Limonene → H2O + NADP + (4S)-Limonene-1,2-epoxide  (cytosol)
   Genes: paut:Pdca_35290 or ntd:EGO55_02800 or trb:HB776_22705

7. 4-isopropenyl-7-methyloxepan-2-one lactonohydrolase (rxn14136_c), EC 3.1.1.83
   (4S,7R)-4-Isopropenyl-7-methyl-2-oxo-oxepanone + H2O → (3S)-6-Hydroxy-3-isopropenyl-heptanoate + H+  (cytosol)
   Genes: toy:FO059_07795

8. Aldehyde:NAD+ oxidoreductase (rxn04234_c), EC 1.2.1.3
   Perillaldehyde + H2O + NAD ⇌ Perillic acid + NADH + 2 H+  (cytosol)
   Genes: bme:BMEII0141